One subsystem of Path2Models BMID000000142323, a genome-scale metabolic model of Alteromonas macleodii (strain Balearic Sea AD45): 13 reactions and 12 genes.
The model assigns no subsystems; reactions are grouped by the KEGG pathway of their KEGG reaction, so a group may be only a fragment of its pathway. Arrows are two-way because the pipeline did not curate directions.

1. R05146, EC 2.3.1.-
   (KDO)2-(lauroyl)-lipid IVA + holo-[acyl-carrier protein] <=> a dodecanoyl-[acp] + (KDO)2-lipid IVA  (intracellular)
   Genes: AMBAS45_13815

2. CMP-3-deoxy-D-manno-oct-2-ulosonate:(KDO)-lipid IVA 3-deoxy-D-manno-oct-2-ulosonate transferase, EC 2.4.99.13
   H(+) + CMP + (KDO)2-lipid IVA <=> (KDO)-lipid IVA + CMP-3-deoxy-D-manno-octulosonate  (intracellular)
   Genes: AMBAS45_01705

3. CTP:3-deoxy-D-manno-octulosonate cytidylyltransferase, EC 2.7.7.38
   H(+) + diphosphate(3-) + CMP-3-deoxy-D-manno-octulosonate <=> CTP(3-) + 3-deoxy-D-manno-octulosonate  (intracellular)
   Genes: AMBAS45_09570

4. 3-Deoxy-D-manno-octulosonate-8-phosphate 8-phosphohydrolase, EC 3.1.3.45
   phosphate + 3-deoxy-D-manno-octulosonate <=> 8-phosphonato-3-deoxy-D-manno-oct-2-ulosonate(3-) + H2O  (intracellular)
   Genes: AMBAS45_03730

5. phosphoenolpyruvate:D-arabinose-5-phosphate C-(1-carboxyvinyl)transferase (phosphate-hydrolysing, 2-carboxy-2-oxoethyl-forming), EC 2.5.1.55, 4.1.2.16
   D-arabinose 5-phosphate + H2O + phosphoenolpyruvate <=> 8-phosphonato-3-deoxy-D-manno-oct-2-ulosonate(3-) + phosphate  (intracellular)
   Genes: AMBAS45_07235

6. CMP-3-deoxy-D-manno-oct-2-ulosonate:lipid IVA 3-deoxy-D-manno-oct-2-ulosonate transferase, EC 2.4.99.12
   H(+) + (KDO)-lipid IVA + CMP <=> lipid IVA(4-) + CMP-3-deoxy-D-manno-octulosonate  (intracellular)
   Genes: AMBAS45_01705

7. ATP:2,3,2',3'-tetrakis(3-hydroxytetradecanoyl)-D-glucosaminyl-beta-D-1,6-glucosaminyl-alpha-phosphate 4-O'-phosphotransferase, EC 2.7.1.130
   H(+) + lipid IVA(4-) + ADP <=> lipid A disaccharide + ATP  (intracellular)
   Genes: AMBAS45_09560

8. UDP-2,3-bis(3-hydroxytetradecanoyl)glucosamine:2,3-bis-(3-hydroxytetradecanoyl)-alpha-D-glucosaminyl-1-phosphate 2,3-bis(3-hydroxytetradecanoyl)-glucosaminyltransferase, EC 2.4.1.182
   H(+) + lipid A disaccharide + UDP <=> UDP-2,3-bis(3-hydroxytetradecanoyl)-D-glucosamine(2-) + lipid X(2-)  (intracellular)
   Genes: AMBAS45_04765

9. UDP-2,3-bis[(3R)-3-hydroxymyristoyl]-alpha-D-glucosamine 2,3-bis[(3R)-3-hydroxymyristoyl]-beta-D-glucosaminyl 1-phosphate phosphohydrolase, EC 3.6.1.54
   2 H(+) + lipid X(2-) + UMP(2-) <=> UDP-2,3-bis(3-hydroxytetradecanoyl)-D-glucosamine(2-) + H2O  (intracellular)
   Genes: AMBAS45_12135

10. (3R)-3-hydroxymyristoyl-[acyl-carrier protein]:UDP-3-O-[(3R)-3-hydroxymyristoyl]-alpha-D-glucosamine N-acetyltransferase, EC 2.3.1.191
   UDP-2,3-bis(3-hydroxytetradecanoyl)-D-glucosamine(2-) + holo-[acyl-carrier protein] <=> (3R)-3-Hydroxytetradecanoyl-[acyl-carrier protein] + UDP-3-O-[(3R)-3-hydroxytetradecanoyl]-D-glucosamine(1-)  (intracellular)
   Genes: AMBAS45_12980

11. (R)-3-Hydroxytetradecanoly-[acyl-carrier-protein]:UDP-N-acetyl-glucosamine 3-O-(3-hydroxytetradecanoyl)transferase, EC 2.3.1.129
   UDP-3-O-[(3R)-3-hydroxytetradecanoyl]-N-acetyl-alpha-D-glucosamine + holo-[acyl-carrier protein] <=> (3R)-3-Hydroxytetradecanoyl-[acyl-carrier protein] + UDP-N-acetyl-alpha-D-glucosamine(2-)  (intracellular)
   Genes: AMBAS45_04760

12. UDP-3-O-[(3R)-3-hydroxymyristoyl]-N-acetylglucosamine amidohydrolase, EC 3.5.1.108
   H2O + UDP-3-O-[(3R)-3-hydroxytetradecanoyl]-N-acetyl-alpha-D-glucosamine <=> UDP-3-O-[(3R)-3-hydroxytetradecanoyl]-D-glucosamine(1-) + acetate  (intracellular)
   Genes: AMBAS45_14680

13. ATP:(KDO)-lipid IVA 3-deoxy-alpha-D-manno-oct-2-ulopyranose 4-phosphotransferase, EC 2.7.1.166
   H(+) + 4-phospho-(KDO)-lipid IVA + ADP <=> (KDO)-lipid IVA + ATP  (intracellular)
   Genes: AMBAS45_00285

Subsystem: Lipopolysaccharide biosynthesis